EMBL GEMs Rhodopseudomonas palustris HaA2: Carbohydrates and related molecules
Organism: Rhodopseudomonas palustris HaA2
13 reactions and 6 genes.
The model file names no subsystems; reactions are grouped by the subsystem or pathway that their identifiers have in BiGG, VMH, KEGG or MetaCyc, so a group may be only a fragment of its pathway.

reaction | equation | compartment | EC | gene rule | PMID
ALDD3: Aldehyde dehydrogenase  propanal  NAD | H2O + Nicotinamide adenine dinucleotide + Propanal => 2 H+ + Nicotinamide adenine dinucleotide - reduced + Propionate (n-C3:0) | cytosol | - | WP_011439039.1 | -
ALDD31_1: Aldehyde dehydrogenase  aminoacetaldehyde  NAD | H2O + Nicotinamide adenine dinucleotide + Aminoacetaldehyde => Glycine + H+ + Nicotinamide adenine dinucleotide - reduced | cytosol | - | WP_011439039.1 | -
ALDD6: Aldehyde dehydrogenase  hexanal  NAD | H2O + Nicotinamide adenine dinucleotide + Hexanal => 2 H+ + Hexanoate (n-C6:0) + Nicotinamide adenine dinucleotide - reduced | cytosol | 1.2.1.3, 1.2.1.36, 1.2.1.48 | WP_011439039.1 | -
BG_CELLB: Beta glucosidase  cellobiose | H2O + Cellobiose => 2 D-Glucose | extracellular space | 3.2.1.21, 3.2.1.74 | WP_011442506.1 | -
BG_MADG: Beta glucosidase  methyl alpha D glucoside | H2O + Alpha Methyl D glucoside => D-Glucose + Methanol | extracellular space | 3.2.1.21 | WP_011442506.1 | -
BG_MBDG: Beta glucosidase | H2O + Beta Methylglucoside => D-Glucose + Methanol | extracellular space | 3.2.1.21 | WP_011442506.1 | -
FORAMD | H2O + Formamide => Formate + Ammonium | cytosol | 3.5.1.49 | WP_041798917.1 | -
GLXCBL: Glyoxalate carboligase | 2 Glyoxylate + H+ => CO2 + 2 Hydroxy 3 oxopropanoate | cytosol | 4.1.1.47 | - | -
HOXPRx: 2 hydroxy 3 oxopropionate reductase  NAD | (R)-Glycerate + Nicotinamide adenine dinucleotide <=> H+ + Nicotinamide adenine dinucleotide - reduced + 2 Hydroxy 3 oxopropanoate | cytosol | 1.1.1, 1.1.1.60 | WP_080507798.1 | -
INSCR: Inositol catabolic reactions  lumped | ATP + 2-Inosose => ADP + Dihydroxyacetone phosphate + 2 H+ + Malonate semialdehyde | cytosol | - | - | -
MCA: Methyl cis aconitase | 2-Methylcitrate <=> Methylisocitrate | cytosol | - | - | -
MLTG6: Maltodextrin glucosidase  dextrin | 2 H2O + Dextrin => 2 D-Glucose | cytosol | - | WP_041798552.1 | -
S6PG: Salicin 6 phosphate glucohydrolase | H2O + Salicin 6-phosphate => D-Glucose 6-phosphate + 2 Hydroxymethyl phenol | cytosol | 3.2.1.86 | WP_011439346.1 or WP_011442506.1 | -